AGORA2 Streptococcus agalactiae GB00640: Flavonoid, isoflavonoid, and polyphenol metabolism
Organism: Streptococcus agalactiae GB00640
16 reactions and 13 genes.

- S-Adenosyl-L-methionine + zymosterol <=> S-Adenosyl-L-homocysteine + Fecosterol + H+ in the cytosol. S-Adenosyl-L-methionine:zymosterol C-methyltransferase, encoded by QOR44_RS06450 [WP_000158595.1] or SAG0334_RS120305.
- S-Adenosyl-L-methionine + Cycloartenol <=> 24-Methylenecycloartanol + S-Adenosyl-L-homocysteine + H+ in the cytosol. S-Adenosyl-L-methionine: Cycloartenol Methyltransferase, encoded by SAG0334_RS120305 or QOR44_RS06450 [WP_000158595.1].
- S-Adenosyl-L-methionine + Apigenin <=> Acacetin + S-Adenosyl-L-homocysteine + H+ in the cytosol. S-Adenosyl-L-methionine:5,7,4-trihydroxyflavone 4-O-methyltransferase, encoded by WP_000244921.1 or SAG0334_RS113515.
- Caffeoyl-CoA + Pelargonidin 3,5-di-beta-D-glucoside <=> CoA + H+ + Pelargonidin 3-glucoside 5-caffeoylglucoside in the cytosol. hydroxycinnamoyl-CoA:anthocyanidin 3,5-diglucoside 5-O-glucoside-6-O-hydroxycinnamoyltransferase, encoded by SAG0334_RS119050.
- Caffeoyl-CoA + Delphinidin 3,5-diglucoside <=> CoA + Delphinidin 3-glucoside 5-caffoyl-glucoside + H+ in the cytosol. hydroxycinnamoyl-CoA:anthocyanidin 3,5-diglucoside 5-O-glucoside-6-O-hydroxycinnamoyltransferase, encoded by SAG0334_RS119050.
- 4-coumaroyl-CoA(4-) + Pelargonidin 3,5-di-beta-D-glucoside <=> Pelargonidin 3-O-beta-D-glucoside 5-O-(6-coumaroyl-beta-D-glucoside) + CoA in the cytosol. hydroxycinnamoyl-CoA:anthocyanidin 3,5-diglucoside 5-O-glucoside-6-O-hydroxycinnamoyltransferase, encoded by SAG0334_RS119050.
- 4-coumaroyl-CoA(4-) + Delphinidin 3,5-diglucoside <=> Delphinidin 3-O-beta-D-glucoside 5-O-(6-coumaroyl-beta-D-glucoside) + CoA in the cytosol. hydroxycinnamoyl-CoA:anthocyanidin 3,5-diglucoside 5-O-glucoside-6-O-hydroxycinnamoyltransferase, encoded by SAG0334_RS119050.
- Caffeoyl-CoA + Cyanin <=> Cyanidin 3-glucoside 5-caffeoylglucoside + CoA + H+ in the cytosol. hydroxycinnamoyl-CoA:anthocyanidin 3,5-diglucoside 5-O-glucoside-6-O-hydroxycinnamoyltransferase, encoded by SAG0334_RS119050.
- 4-coumaroyl-CoA(4-) + Cyanin <=> Cyanidin 3-O-beta-D-glucoside 5-O-(6-coumaroyl-beta-D-glucoside) + CoA in the cytosol. hydroxycinnamoyl-CoA:anthocyanidin 3,5-diglucoside 5-O-glucoside-6-O-hydroxycinnamoyltransferase, encoded by SAG0334_RS119050.
- NAD+ + (R)-Mandelate <=> Benzoylformate + H+ + NADH in the cytosol. (R)-mandelate:NAD+ 2-oxidoreductase, encoded by SAG0334_RS110860 or WP_000542442.1.
- H2O + NAD+ + (R)-(+)-Citronellal <=> Citronellate + 2 H+ + NADH in the cytosol. (R)-(+)-Citronellal:NAD+ Oxidoreductase, encoded by SAG0334_RS110860 or WP_000542442.1.
- H2O + NAD+ + (S)-3,7-Dimethyloct-6-enal <=> Citronellate + 2 H+ + NADH in the cytosol. (S)-(-)-Citronellal:NAD+ Oxidoreductase, encoded by WP_000542442.1 or SAG0334_RS110860.
- NADP+ + Thiomorpholine 3-carboxylate <=> 3,4-Dehydrothiomorpholine-3-carboxylate + H+ + NADPH in the cytosol. thiomorpholine-3-carboxylate:NADP+ 5,6-oxidoreductase, encoded by WP_000673648.1 or QOR44_RS05405 [WP_000766628.1].
- NAD+ + Thiomorpholine 3-carboxylate <=> 3,4-Dehydrothiomorpholine-3-carboxylate + H+ + NADH in the cytosol. thiomorpholine-3-carboxylate:NAD+ 5,6-oxidoreductase, encoded by QOR44_RS05405 [WP_000766628.1] or WP_000673648.1.
- Violaxanthin <=> Neoxanthin in the cytosol. violaxanthin-neoxanthin isomerase (epoxide-opening), encoded by QOR44_RS09400 [WP_000207508.1] or SAG0334_RS112330 or QOR44_RS03590 [WP_000675283.1] or WP_000049272.1.
- 9-cis-Neoxanthin <=> 9-cis-Violaxanthin in the cytosol. violaxanthin-neoxanthin isomerase (epoxide-opening), encoded by QOR44_RS09400 [WP_000207508.1] or SAG0334_RS112330 or QOR44_RS03590 [WP_000675283.1] or WP_000049272.1.

Genes: QOR44_RS06450, SAG0334_RS120305, SAG0334_RS119050, SAG0334_RS110860, WP_000542442.1, WP_000244921.1, SAG0334_RS113515, WP_000673648.1, QOR44_RS05405, QOR44_RS09400, SAG0334_RS112330, QOR44_RS03590, WP_000049272.1